Path2Models BMID000000142492: Valine, leucine and isoleucine biosynthesis
Organism: Mycobacterium smegmatis (strain ATCC 700084 / mc(2)155)
24 reactions and 22 genes.
The model assigns no subsystems; reactions are grouped by the KEGG pathway of their KEGG reaction, so a group may be only a fragment of its pathway. Arrows are two-way because the pipeline did not curate directions.

- H2O + citraconate(2-) ⇌ D-erythro-3-methylmalate(2-) in the intracellular. R03898 (EC 4.2.1.35), encoded by MSMEI_2327 or MSMEI_2328 or MSMEI_2444 or MSMEI_2445 or MSMEI_6670 or MSMEI_6671.
- NADH(2-) + CO(2) + 2-oxobutanoate ⇌ D-erythro-3-methylmalate(2-) + NAD(+) in the intracellular. (2R,3S)-3-methylmalate:NAD+ oxidoreductase (EC 1.1.1.85, 1.1.1.n5), encoded by MSMEI_2319 or MSMEI_3200.
- H(+) + NADH(2-) + (2S)-2-isopropyl-3-oxosuccinate(2-) ⇌ NAD(+) + (2R,3S)-3-isopropylmalate(2-) in the intracellular. 3-Isopropylmalate:NAD+ oxidoreductase (EC 1.1.1.85), encoded by MSMEI_2319 or MSMEI_3200.
- (2R,3S)-3-isopropylmalate(2-) ⇌ 2-isopropylmaleate(2-) + H2O in the intracellular. 3-Isopropylmalate hydro-lyase (EC 4.2.1.33), encoded by MSMEI_2327 or MSMEI_2328 or MSMEI_2444 or MSMEI_2445 or MSMEI_6670 or MSMEI_6671.
- (2S)-2-isopropylmalate(2-) ⇌ 2-isopropylmaleate(2-) + H2O in the intracellular. 2-Isopropylmalate hydro-lyase (EC 4.2.1.33), encoded by MSMEI_2327 or MSMEI_2328 or MSMEI_2444 or MSMEI_2445 or MSMEI_6670 or MSMEI_6671.
- H(+) + NADH(2-) + NH4(+) + 4-methyl-2-oxopentanoate ⇌ L-leucine zwitterion + H2O + NAD(+) in the intracellular. L-leucine:NAD+ oxidoreductase (deaminating) (EC 1.4.1.9), encoded by MSMEI_4176.
- 4-methyl-2-oxopentanoate + L-glutamate ⇌ L-leucine zwitterion + 2-oxoglutarate in the intracellular. L-Leucine:2-oxoglutarate aminotransferase (EC 2.6.1.42, 2.6.1.6, 2.6.1.67), encoded by MSMEI_4176.
- 3-methyl-2-oxobutanoate + L-glutamate ⇌ L-valine zwitterion + 2-oxoglutarate in the intracellular. L-Valine:2-oxoglutarate aminotransferase (EC 2.6.1.42, 2.6.1.6), encoded by MSMEI_4176 or MSMEI_0671.
- 2-oxoglutarate + L-isoleucine zwitterion ⇌ (S)-3-methyl-2-oxovalerate + L-glutamate in the intracellular. L-Isoleucine:2-oxoglutarate aminotransferase (EC 2.6.1.42, 2.6.1.67), encoded by MSMEI_4176.
- H2O + (S)-3-methyl-2-oxovalerate ⇌ (2R,3R)-2,3-dihydroxy-3-methylpentanoate in the intracellular. (R)-2,3-Dihydroxy-3-methylpentanoate hydro-lyase (EC 4.2.1.9), encoded by MSMEI_0222 or MSMEI_0469 or MSMEI_1252.
- H(+) + (R)-3-hydroxy-3-methyl-2-oxopentanoate + NADPH ⇌ (2R,3R)-2,3-dihydroxy-3-methylpentanoate + NADP(+) in the intracellular. (R)-2,3-Dihydroxy-3-methylpentanoate:NADP+ oxidoreductase (isomerizing) (EC 1.1.1.86), encoded by MSMEI_2314.
- H(+) + 3-hydroxy-3-methyl-2-oxobutanoate + NADPH ⇌ NADP(+) + 2,3-dihydroxy-3-methylbutanoate in the intracellular. (R)-2,3-Dihydroxy-3-methylbutanoate:NADP+ oxidoreductase (isomerizing) (EC 1.1.1.86), encoded by MSMEI_2314.
- 2,3-dihydroxy-3-methylbutanoate ⇌ H2O + 3-methyl-2-oxobutanoate in the intracellular. 2,3-Dihydroxy-3-methylbutanoate hydro-lyase (EC 4.2.1.9), encoded by MSMEI_0222 or MSMEI_0469 or MSMEI_1252.
- H2O + acetyl-CoA(4-) + 3-methyl-2-oxobutanoate ⇌ H(+) + CoA + (2S)-2-isopropylmalate(2-) in the intracellular. acetyl-CoA:3-methyl-2-oxobutanoate C-acetyltransferase (thioester-hydrolysing, carboxymethyl-forming) (EC 2.3.3.13, 4.1.3.12), encoded by MSMEI_6108.
- 3-methyl-2-oxobutanoate + L-alanine zwitterion ⇌ L-valine zwitterion + pyruvate in the intracellular. L-Valine:pyruvate aminotransferase (EC 2.6.1.66), encoded by MSMEI_0671 or MSMEI_4176.
- H(+) + 2-oxobutanoate + pyruvate ⇌ (S)-2-hydroxy-2-ethyl-3-oxobutanoate + CO(2) in the intracellular. pyruvate:2-oxobutanoate acetaldehydetransferase (decarboxylating) (EC 2.2.1.6, 4.1.3.18), encoded by MSMEI_1452 or MSMEI_2312 or MSMEI_2313 or MSMEI_4247 or MSMEI_4350.
- (S)-2-hydroxy-2-ethyl-3-oxobutanoate ⇌ (R)-3-hydroxy-3-methyl-2-oxopentanoate in the intracellular. (S)-2-Aceto-2-hydroxybutanoate:NADP+ oxidoreductase (isomerizing) (EC 1.1.1.86, 5.4.99.3), encoded by MSMEI_2314.
- H(+) + 2 pyruvate ⇌ CO(2) + 2-acetyllactate in the intracellular. pyruvate:pyruvate acetaldehydetransferase (decarboxylating) (EC 2.2.1.6, 4.1.3.18), encoded by MSMEI_1452 or MSMEI_2312 or MSMEI_2313 or MSMEI_4247 or MSMEI_4350.
- 3-hydroxy-3-methyl-2-oxobutanoate ⇌ 2-acetyllactate in the intracellular. 2-Acetolactate methylmutase (EC 1.1.1.86, 5.4.99.3), encoded by MSMEI_2314.
- H(+) + (2S)-2-isopropyl-3-oxosuccinate(2-) ⇌ CO(2) + 4-methyl-2-oxopentanoate in the intracellular. R01652 (EC 1.1.1.85), encoded by MSMEI_2319 or MSMEI_3200.
- H(+) + NADH(2-) + NH4(+) + 3-methyl-2-oxobutanoate ⇌ L-valine zwitterion + H2O + NAD(+) in the intracellular. L-Valine:NAD+ oxidoreductase(deaminating) (EC 1.4.1.23, 1.4.1.9), encoded by MSMEI_0671 or MSMEI_4176.
- H2O + L-isoleucine zwitterion + NAD(+) ⇌ H(+) + NADH(2-) + NH4(+) + (S)-3-methyl-2-oxovalerate in the intracellular. L-Isoleucine:NAD+ oxidoreductase(deaminating) (EC 1.4.1.9), encoded by MSMEI_4176.
- NH4(+) + 2-oxobutanoate ⇌ L-threonine zwitterion in the intracellular. L-threonine ammonia-lyase (2-oxobutanoate-forming) (EC 4.3.1.19), encoded by MSMEI_3101 or MSMEI_3453.
- H2O + citraconate(2-) ⇌ D-citramalate(2-) in the intracellular. (R)-2-Methylmalate hydro-lyase (EC 4.2.1.35), encoded by MSMEI_2327 or MSMEI_2328 or MSMEI_2444 or MSMEI_2445 or MSMEI_6670 or MSMEI_6671.

Genes: MSMEI_3101, MSMEI_3453, MSMEI_4176, MSMEI_0671, MSMEI_2327, MSMEI_2328, MSMEI_2444, MSMEI_2445, MSMEI_6670, MSMEI_6671, MSMEI_2319, MSMEI_3200, MSMEI_2314, MSMEI_6108, MSMEI_0222, MSMEI_0469, MSMEI_1252, MSMEI_1452, MSMEI_2312, MSMEI_2313, MSMEI_4247, MSMEI_4350